Mada106 (Talon-Jost/SynCom): L-ornithine biosynthesis I
Organism: an organism or community that the file does not name
4 reactions and 5 genes.

reaction | equation | compartment | EC | gene rule | PMID
N2-Acetyl-L-ornithine:2-oxoglutarate aminotransferase | 2-Oxoglutarate + N-Acetylornithine <=> L-Glutamate + 2-Acetamido-5-oxopentanoate | cytosol | 2.6.1.11, 2.6.1.69 | gnl_DSMZ_unitig_0_quiver_consensus_1842114_1840978 or gnl_DSMZ_unitig_0_quiver_consensus_3072071_3073279 | -
Acetyl-CoA:L-glutamate N-acetyltransferase | L-Glutamate + Acetyl-CoA => H+ + CoA + N-Acetyl-L-glutamate | cytosol | 2.3.1.1 | gnl_DSMZ_unitig_0_quiver_consensus_1844269_1843121 | -
ATP:N-acetyl-L-glutamate 5-phosphotransferase | ATP + N-Acetyl-L-glutamate <=> ADP + n-acetylglutamyl-phosphate | cytosol | 2.7.2.8 | gnl_DSMZ_unitig_0_quiver_consensus_1843049_1842189 | -
N-acetyl-L-glutamate-5-semialdehyde:NADP+ 5-oxidoreductase (phosphrylating) | Phosphate + NADP + 2-Acetamido-5-oxopentanoate <=> H+ + NADPH + n-acetylglutamyl-phosphate | cytosol | 1.2.1.38 | gnl_DSMZ_unitig_0_quiver_consensus_1845306_1844269 | -

Genes: gnl_DSMZ_unitig_0_quiver_consensus_1844269_1843121, gnl_DSMZ_unitig_0_quiver_consensus_1842114_1840978, gnl_DSMZ_unitig_0_quiver_consensus_3072071_3073279, gnl_DSMZ_unitig_0_quiver_consensus_1843049_1842189, gnl_DSMZ_unitig_0_quiver_consensus_1845306_1844269